One subsystem of AGORA 1.03 Bacillus licheniformis ATCC 14580, a genome-scale metabolic model of Bacillus licheniformis ATCC 14580: 6 reactions and 12 genes.

reaction | equation | compartment | EC | gene rule | PMID
3, 4-Dihydroxyphenylethyleneglycol:NAD+ Oxidoreductase | 3,4-Dihydroxymandelaldehyde + H+ + NADH <=> 3,4-Dihydroxyphenylethyleneglycol + NAD+ | cytosol | 1.1.1.1 | g.649.peg.4312 or g.649.peg.2693 or g.649.peg.3489 or g.649.peg.3232 or g.649.peg.1280 | -
3,4-dihydroxyphenylacetate 2,3-dioxygenase | (3,4-dihydroxyphenyl)acetate + O2 => 5-Carboxymethyl-2-hydroxymuconate semialdehyde + H+ | cytosol | 1.13.11.15 | g.649.peg.3363 or g.649.peg.3363 | -
4 carboxy 2 hydroxymuconate 6 semialdehyde dehydrogenase | 5-Carboxymethyl-2-hydroxymuconate semialdehyde + H2O + NAD+ => 5-Carboxymethyl-2-hydroxymuconate + 2 H+ + NADH | cytosol | - | g.649.peg.3142 | -
prephenate dehydrogenase | NAD+ + Prephenate => 3-(4-hydroxyphenyl)pyruvate + CO2 + NADH | cytosol | 1.3.1.12 | 279010.5.peg.246 | -
Tyrosine Transaminase | 2-Oxoglutarate + L-tyrosine <=> 3-(4-hydroxyphenyl)pyruvate + L-glutamate(1-) | cytosol | 2.6.1.1, 2.6.1.5, 2.6.1.57 | (g.649.peg.1530 or g.649.peg.367) or (g.649.peg.1110 and g.649.peg.1110) | -
PrephenateNADP+ oxidoreductase(decarboxylating) | NADP+ + Prephenate => 3-(4-hydroxyphenyl)pyruvate + CO2 + NADPH | cytosol | 1.3.1.13 | g.649.peg.1529 | -

Genes: g.649.peg.4312, g.649.peg.2693, g.649.peg.3489, g.649.peg.3232, g.649.peg.1280, g.649.peg.3142, g.649.peg.3363, 279010.5.peg.246, g.649.peg.1529, g.649.peg.1530, g.649.peg.367, g.649.peg.1110

Subsystem: Tyrosine metabolism